# Biotin metabolism - Helicobacter pylori SNT49
KEGG pathway hen00780
Organism: Helicobacter pylori SNT49 (Prokaryotes > Bacteria > Campylobacterota > Helicobacter)
Genes are placed on KEGG's reference pathway by orthology. The organism may not use every step.
Class: Metabolism > Metabolism of cofactors and vitamins

[Biotin biosynthesis, pimeloyl-ACP/CoA => biotin (module M00123, complete in this genome)]
1. Pimeloyl-[acyl-carrier protein] => 8-Amino-7-oxononanoate. Pimeloyl-[acyl-carrier protein] + L-Alanine <=> 8-Amino-7-oxononanoate + Acyl-carrier protein + CO2 (R10124, EC 2.3.1.47). Catalysed by 8-amino-7-oxononanoate synthase: HPSNT_03075.
2. New starting compound: Pimeloyl-CoA => 8-Amino-7-oxononanoate. Pimeloyl-CoA + L-Alanine <=> 8-Amino-7-oxononanoate + CoA + CO2 (R03210, EC 2.3.1.47). Catalysed by 8-amino-7-oxononanoate synthase: HPSNT_03075.
3. 8-Amino-7-oxononanoate => 7,8-Diaminononanoate. S-Adenosyl-L-methionine + 8-Amino-7-oxononanoate <=> S-Adenosyl-4-methylthio-2-oxobutanoate + 7,8-Diaminononanoate (R03231, EC 2.6.1.62). Catalysed by adenosylmethionine---8-amino-7-oxononanoate aminotransferase: HPSNT_05035.
4. 7,8-Diaminononanoate => Dethiobiotin. ATP + 7,8-Diaminononanoate + CO2 <=> ADP + Orthophosphate + Dethiobiotin (R03182, EC 6.3.3.3). Catalysed by dethiobiotin synthetase: HPSNT_00130.
5. Dethiobiotin => Biotin. Dethiobiotin + Sulfur donor + 2 S-Adenosyl-L-methionine + 2 e- + 2 H+ <=> Biotin + 2 L-Methionine + 2 5'-Deoxyadenosine (R01078, EC 2.8.1.6). Catalysed by biotin synthase: HPSNT_06920.

[Pimeloyl-ACP biosynthesis, BioC-BioH pathway, malonyl-ACP => pimeloyl-ACP (module M00572, partly present)]
1. Malonyl-[acyl-carrier protein] => Malonyl-[acp] methyl ester. S-Adenosyl-L-methionine + Malonyl-[acyl-carrier protein] <=> S-Adenosyl-L-homocysteine + Malonyl-[acp] methyl ester (R09543, EC 2.1.1.197). Catalysed by malonyl-CoA O-methyltransferase: HPSNT_06300.
2. Malonyl-[acp] methyl ester => 3-Ketoglutaryl-[acp] methyl ester. Malonyl-[acp] methyl ester + Malonyl-[acyl-carrier protein] <=> 3-Ketoglutaryl-[acp] methyl ester + CO2 + Acyl-carrier protein (R10115, EC 2.3.1.179). Catalysed by 3-oxoacyl-[acyl-carrier-protein] synthase II: HPSNT_02875.
3. 3-Ketoglutaryl-[acp] methyl ester => 3-Hydroxyglutaryl-[acp] methyl ester. 3-Ketoglutaryl-[acp] methyl ester + NADPH + H+ <=> 3-Hydroxyglutaryl-[acp] methyl ester + NADP+ (R10116, EC 1.1.1.100). Catalysed by 3-oxoacyl-[acyl-carrier protein] reductase: fabG (HPSNT_02885).
4. 3-Hydroxyglutaryl-[acp] methyl ester => Enoylglutaryl-[acp] methyl ester. 3-Hydroxyglutaryl-[acp] methyl ester <=> Enoylglutaryl-[acp] methyl ester + H2O (R10117, EC 4.2.1.59). Catalysed by 3-hydroxyacyl-[acyl-carrier-protein] dehydratase: fabZ (HPSNT_06870).
5. Enoylglutaryl-[acp] methyl ester => Glutaryl-[acp] methyl ester. Enoylglutaryl-[acp] methyl ester + NADPH + H+ <=> Glutaryl-[acp] methyl ester + NADP+ (R10118, EC 1.3.1.10). Catalysed by enoyl-[acyl-carrier protein] reductase I: HPSNT_01155.
6. Glutaryl-[acp] methyl ester => 3-Ketopimeloyl-[acp] methyl ester. Glutaryl-[acp] methyl ester + Malonyl-[acyl-carrier protein] <=> 3-Ketopimeloyl-[acp] methyl ester + CO2 + Acyl-carrier protein (R10119, EC 2.3.1.179). Catalysed by 3-oxoacyl-[acyl-carrier-protein] synthase II: HPSNT_02875.
7. 3-Ketopimeloyl-[acp] methyl ester => 3-Hydroxypimeloyl-[acp] methyl ester. 3-Ketopimeloyl-[acp] methyl ester + NADPH + H+ <=> 3-Hydroxypimeloyl-[acp] methyl ester + NADP+ (R10120, EC 1.1.1.100). Catalysed by 3-oxoacyl-[acyl-carrier protein] reductase: fabG.
8. 3-Hydroxypimeloyl-[acp] methyl ester => Enoylpimeloyl-[acp] methyl ester. 3-Hydroxypimeloyl-[acp] methyl ester <=> Enoylpimeloyl-[acp] methyl ester + H2O (R10121, EC 4.2.1.59). Catalysed by 3-hydroxyacyl-[acyl-carrier-protein] dehydratase: fabZ.
9. Enoylpimeloyl-[acp] methyl ester => Pimeloyl-[acyl-carrier protein] methyl ester. Enoylpimeloyl-[acp] methyl ester + NADPH + H+ <=> Pimeloyl-[acyl-carrier protein] methyl ester + NADP+ (R10122, EC 1.3.1.10). Catalysed by enoyl-[acyl-carrier protein] reductase I: HPSNT_01155.
10. Pimeloyl-[acyl-carrier protein] methyl ester => Pimeloyl-[acyl-carrier protein]. Reaction R09725. No gene is listed for this step.

[Further reactions]
- 8-Amino-7-(carboxyamino)nonanoate => Dethiobiotin. 8-Amino-7-(carboxyamino)nonanoate + ATP <=> Dethiobiotin + ADP + Orthophosphate (R12934, EC 6.3.3.3). Catalysed by dethiobiotin synthetase: HPSNT_00130.
- Biotin => Biotinyl-5'-AMP. ATP + Biotin <=> Diphosphate + Biotinyl-5'-AMP (R01074, EC 6.3.4.15). Catalysed by BirA family transcriptional regulator, biotin operon repressor / biotin---[acetyl-CoA-carboxylase] ligase: HPSNT_05670.
- Biotinyl-5'-AMP => Holo-[carboxylase]. Biotinyl-5'-AMP + Apo-[carboxylase] <=> AMP + Holo-[carboxylase] (R05145, EC 6.3.4.15). Catalysed by BirA family transcriptional regulator, biotin operon repressor / biotin---[acetyl-CoA-carboxylase] ligase: HPSNT_05670.

[Modules complete in this genome]
- Biotin biosynthesis, pimeloyl-ACP/CoA => biotin (M00123)
